A KEGG organism pathway
Organism: Streptococcus anginosus C238 (Prokaryotes > Bacteria > Bacilli > Streptococcus)
Genes are placed on KEGG's reference pathway by orthology. The organism may not use every step.

Reactions:
* di-trans,poly-cis-Undecaprenyl diphosphate => di-trans,poly-cis-Undecaprenyl phosphate. di-trans,poly-cis-Undecaprenyl diphosphate + H2O <=> di-trans,poly-cis-Undecaprenyl phosphate + Orthophosphate (R05627, EC 3.6.1.27). Catalysed by undecaprenyl-diphosphatase: bacA (SANR_0381); undecaprenyl-diphosphatase: SANR_1551.
* D-Alanine + (DAG)1 (Glc)2 (GlcNAc)1 (Gro)2 (*)1 (P)2 => (Ala)1 (DAG)1 (Glc)2 (GlcNAc)1 (Gro)2 (*)1 (P)2. ATP + D-Alanine + G13185 <=> AMP + Diphosphate + G13186 (R12812, EC 6.1.1.13). Catalysed by D-alanine--poly(phosphoribitol) ligase subunit 1: dltA (SANR_2074); membrane protein involved in D-alanine export: dltB (SANR_2073); D-alanine transfer protein: dltD (SANR_2071); D-alanine--poly(phosphoribitol) ligase subunit 2: dltC (SANR_2072).
* D-Alanine + (DAG)1 (Gal)2 (Glc)1 (Gro)2 (*)1 (P)2 => (Ala)1 (DAG)1 (Gal)2 (Glc)1 (Gro)2 (*)1 (P)2. ATP + D-Alanine + G13192 <=> AMP + Diphosphate + G13193 (R12904, EC 6.1.1.13). Catalysed by D-alanine--poly(phosphoribitol) ligase subunit 1: dltA; membrane protein involved in D-alanine export: dltB; D-alanine transfer protein: dltD; D-alanine--poly(phosphoribitol) ligase subunit 2: dltC.
* UDP-N-acetyl-D-glucosamine + di-trans,poly-cis-Undecaprenyl phosphate => N-Acetyl-alpha-D-glucosaminyl-diphospho-ditrans,octacis-undecaprenol. UDP-N-acetyl-D-glucosamine + di-trans,poly-cis-Undecaprenyl phosphate <=> N-Acetyl-alpha-D-glucosaminyl-diphospho-ditrans,octacis-undecaprenol + UMP (R12859, EC 2.7.8.33). Catalysed by UDP-GlcNAc:undecaprenyl-phosphate/decaprenyl-phosphate GlcNAc-1-phosphate transferase: rgpG (SANR_0383).
* D-Alanine + alpha-Glycosylated WTA => (Ala)1 (Glc)1 (GlcNAc)1 (Gro)2 (ManNAc)1 (*)1 (P)2 (PP-Und)1. ATP + D-Alanine + alpha-Glycosylated WTA <=> AMP + Diphosphate + G13180 (R12863, EC 6.1.1.13). Catalysed by D-alanine--poly(phosphoribitol) ligase subunit 1: dltA; membrane protein involved in D-alanine export: dltB; D-alanine transfer protein: dltD; D-alanine--poly(phosphoribitol) ligase subunit 2: dltC.
* D-Alanine + beta-Glycosylated WTA => (Ala)1 (Glc)1 (GlcNAc)1 (Gro)1 (ManNAc)1 (Rib-ol)2 (*)1 (P)3 (PP-Und)1. ATP + D-Alanine + beta-Glycosylated WTA <=> AMP + Diphosphate + G13171 (R12867, EC 6.1.1.13). Catalysed by D-alanine--poly(phosphoribitol) ligase subunit 1: dltA; membrane protein involved in D-alanine export: dltB; D-alanine transfer protein: dltD; D-alanine--poly(phosphoribitol) ligase subunit 2: dltC.
* D-Alanine + alpha-O-GlcNAcylated WTA => (Ala)1 (GlcNAc)2 (Gro)2 (ManNAc)1 (Rib-ol)1 (*)1 (P)3 (PP-Und)1. ATP + D-Alanine + alpha-O-GlcNAcylated WTA <=> AMP + Diphosphate + G13175 (R12871, EC 6.1.1.13). Catalysed by D-alanine--poly(phosphoribitol) ligase subunit 1: dltA; membrane protein involved in D-alanine export: dltB; D-alanine transfer protein: dltD; D-alanine--poly(phosphoribitol) ligase subunit 2: dltC.
* D-Alanine + beta-O-GlcNAcylated WTA => (Ala)1 (GlcNAc)2 (Gro)2 (ManNAc)1 (Rib-ol)1 (*)1 (P)3 (PP-Und)1. ATP + D-Alanine + beta-O-GlcNAcylated WTA <=> AMP + Diphosphate + G13177 (R12873, EC 6.1.1.13). Catalysed by D-alanine--poly(phosphoribitol) ligase subunit 1: dltA; membrane protein involved in D-alanine export: dltB; D-alanine transfer protein: dltD; D-alanine--poly(phosphoribitol) ligase subunit 2: dltC.
* D-Alanine + (GlcNAc)2 (Gro)2 (ManNAc)1 (Rib-ol)1 (*)1 (P)3 (PP-Und)1 => (Ala)1 (GlcNAc)2 (Gro)2 (ManNAc)1 (Rib-ol)1 (*)1 (P)3 (PP-Und)1. ATP + D-Alanine + G13178 <=> AMP + Diphosphate + G13179 (R12875, EC 6.1.1.13). Catalysed by D-alanine--poly(phosphoribitol) ligase subunit 1: dltA; membrane protein involved in D-alanine export: dltB; D-alanine transfer protein: dltD; D-alanine--poly(phosphoribitol) ligase subunit 2: dltC.
* Phosphatidylglycerol + Glc2-DAG => GroP-Glc2DAG. Phosphatidylglycerol + Glc2-DAG <=> 1,2-Diacyl-sn-glycerol + GroP-Glc2DAG (R12900, EC 2.7.8.20). Catalysed by lipoteichoic acid synthase: SANR_1388.
* Phosphatidylglycerol + GroP-Glc2DAG => Polyglycerolphosphate lipoteichoic acid. n Phosphatidylglycerol + GroP-Glc2DAG <=> n 1,2-Diacyl-sn-glycerol + Polyglycerolphosphate lipoteichoic acid (R12901). Catalysed by lipoteichoic acid synthase: SANR_1388.
* UDP-D-glucose + 1,2-Diacyl-sn-glycerol => alpha-Glc-DAG. UDP-D-glucose + 1,2-Diacyl-sn-glycerol <=> UDP + alpha-Glc-DAG (R12902, EC 2.4.1.337). Catalysed by 1,2-diacylglycerol 3-alpha-glucosyltransferase: SANR_0688.
* Phosphatidylglycerol + GroP-Gal-Glc-DAG => Polyglycerolphosphate lipoteichoic acid. n Phosphatidylglycerol + GroP-Gal-Glc-DAG <=> n 1,2-Diacyl-sn-glycerol + Polyglycerolphosphate lipoteichoic acid (R12813). Catalysed by lipoteichoic acid synthase: SANR_1388.

Other genes on the map:
* SANR_0322: putative transcriptional regulator LytR [K01005; EC 2.7.8.-]
* SANR_1374: putative transcriptional regulator [K01005; EC 2.7.8.-]

The pathway described above: Teichoic acid biosynthesis - Streptococcus anginosus C238
KEGG pathway sanc00552
Class: Metabolism > Glycan biosynthesis and metabolism
